Carbohydrates and related molecules in an organism or community that the file does not name
Subsystem of GCF_009876385.1 (pascalaldo/bigg_models_data), a genome-scale metabolic model of an organism or community that the file does not name. It holds 8 reactions and 6 genes.
The model file names no subsystems; reactions are grouped by the subsystem or pathway that their identifiers have in BiGG, VMH, KEGG or MetaCyc, so a group may be only a fragment of its pathway.

1. Beta glucosidase  cellobiose (BG_CELLB), EC 3.2.1.21, 3.2.1.74
   Cellobiose + H2O => 2 D-Glucose  (extracellular space)
   Genes: CLOINNGCF_009876385_14045 or CLOINNGCF_009876385_17460

2. Beta glucosidase  methyl alpha D glucoside (BG_MADG), EC 3.2.1.21
   H2O + Alpha Methyl D glucoside => D-Glucose + Methanol  (extracellular space)
   Genes: CLOINNGCF_009876385_14045

3. Beta glucosidase (BG_MBDG), EC 3.2.1.21
   H2O + Beta Methylglucoside => D-Glucose + Methanol  (extracellular space)
   Genes: CLOINNGCF_009876385_14045

4. Glyoxalate carboligase (GLXCBL), EC 4.1.1.47
   2 Glyoxylate + H+ => 2 Hydroxy 3 oxopropanoate + CO2  (cytosol)

5. 2 hydroxy 3 oxopropionate reductase  NAD (HOXPRx), EC 1.1.1.60
   (R)-Glycerate + NAD+ <=> 2 Hydroxy 3 oxopropanoate + H+ + NADH  (cytosol)
   Genes: CLOINNGCF_009876385_07655

6. Inositol catabolic reactions  lumped (INSCR)
   2-Inosose + ATP => ADP + Dihydroxyacetone phosphate + 2 H+ + Malonate semialdehyde  (cytosol)
   Genes: CLOINNGCF_009876385_15500

7. B phosphoglucomutase (PGMT_B), EC 5.4.2.6
   Beta D glucose 6 phosphate <=> Beta D Glucose 1 phosphate  (cytosol)
   Genes: CLOINNGCF_009876385_14015

8. Salicin 6 phosphate glucohydrolase (S6PG), EC 3.2.1.86
   H2O + Salicin 6-phosphate => 2 Hydroxymethyl phenol + D-Glucose 6-phosphate  (cytosol)
   Genes: CLOINNGCF_009876385_07220 or CLOINNGCF_009876385_14045 or (CLOINNGCF_009876385_07220 and CLOINNGCF_009876385_14045)